Pathway: Metabolic pathways - Nitrosopumilus sp. K4 (part 1 of 4)
KEGG pathway nip01100
Organism: Nitrosopumilus sp. K4 (Prokaryotes > Archaea > Nitrososphaerota > Nitrosopumilus)
Derived from the reference map by orthology, which does not show that the pathway is active here.
Class: Pathway map

Valine/isoleucine biosynthesis, pyruvate => valine / 2-oxobutanoate => isoleucine (module M00019, complete in this genome)
1. Pyruvate <=> (S)-2-Acetolactate. (S)-2-Acetolactate + CO2 <=> 2 Pyruvate (R00226, EC 2.2.1.6). Catalysed by acetolactate synthase I/II/III large subunit: ilvB (NsoK4_02365), NsoK4_06400; acetolactate synthase I/III small subunit: ilvN (NsoK4_02370).
2. (S)-2-Acetolactate <=> 3-Hydroxy-3-methyl-2-oxobutanoic acid (R05071, EC 1.1.1.86). Catalysed by ketol-acid reductoisomerase: ilvC (NsoK4_02965).
3. 3-Hydroxy-3-methyl-2-oxobutanoic acid => (R)-2,3-Dihydroxy-3-methylbutanoate. (R)-2,3-Dihydroxy-3-methylbutanoate + NADP+ <=> 3-Hydroxy-3-methyl-2-oxobutanoic acid + NADPH + H+ (R04440, EC 1.1.1.86). Catalysed by ketol-acid reductoisomerase: ilvC.
Alternative to steps 2-3: (S)-2-Acetolactate => (R)-2,3-Dihydroxy-3-methylbutanoate. (R)-2,3-Dihydroxy-3-methylbutanoate + NADP+ <=> (S)-2-Acetolactate + NADPH + H+ (R04439, EC 1.1.1.86). Catalysed by ketol-acid reductoisomerase: ilvC.
4. (R)-2,3-Dihydroxy-3-methylbutanoate <=> 3-Methyl-2-oxobutanoic acid. (R)-2,3-Dihydroxy-3-methylbutanoate <=> 3-Methyl-2-oxobutanoic acid + H2O (R04441, EC 4.2.1.9). Catalysed by dihydroxy-acid dehydratase: ilvD (NsoK4_04425).
5. 3-Methyl-2-oxobutanoic acid <=> L-Valine. L-Valine + 2-Oxoglutarate <=> 3-Methyl-2-oxobutanoic acid + L-Glutamate (R01214, EC 2.6.1.42). Catalysed by branched-chain amino acid aminotransferase: NsoK4_07615, NsoK4_07970.
6. New starting compound: 2-Oxobutanoate <=> (S)-2-Aceto-2-hydroxybutanoate. Pyruvate + 2-Oxobutanoate <=> (S)-2-Aceto-2-hydroxybutanoate + CO2 (R08648, EC 2.2.1.6). Catalysed by acetolactate synthase I/II/III large subunit: ilvB, NsoK4_06400; acetolactate synthase I/III small subunit: ilvN.
7. (S)-2-Aceto-2-hydroxybutanoate <=> (R)-3-Hydroxy-3-methyl-2-oxopentanoate (R05069, EC 1.1.1.86). Catalysed by ketol-acid reductoisomerase: ilvC.
8. (R)-3-Hydroxy-3-methyl-2-oxopentanoate => (R)-2,3-Dihydroxy-3-methylpentanoate. (R)-2,3-Dihydroxy-3-methylpentanoate + NADP+ <=> (R)-3-Hydroxy-3-methyl-2-oxopentanoate + NADPH + H+ (R05068, EC 1.1.1.86). Catalysed by ketol-acid reductoisomerase: ilvC.
9. (R)-2,3-Dihydroxy-3-methylpentanoate <=> (S)-3-Methyl-2-oxopentanoic acid. (R)-2,3-Dihydroxy-3-methylpentanoate <=> (S)-3-Methyl-2-oxopentanoic acid + H2O (R05070, EC 4.2.1.9). Catalysed by dihydroxy-acid dehydratase: ilvD.
10. (S)-3-Methyl-2-oxopentanoic acid <=> L-Isoleucine. L-Isoleucine + 2-Oxoglutarate <=> (S)-3-Methyl-2-oxopentanoic acid + L-Glutamate (R02199, EC 2.6.1.42). Catalysed by branched-chain amino acid aminotransferase: NsoK4_07615, NsoK4_07970.

Gluconeogenesis, oxaloacetate => fructose-6P (module M00003, complete in this genome)
1. Oxaloacetate <=> Phosphoenolpyruvate. ATP + Oxaloacetate <=> ADP + Phosphoenolpyruvate + CO2 (R00341, EC 4.1.1.49). Catalysed by phosphoenolpyruvate carboxykinase (ATP): pckA (NsoK4_06590).
2. Phosphoenolpyruvate <=> 2-Phospho-D-glycerate. 2-Phospho-D-glycerate <=> Phosphoenolpyruvate + H2O (R00658, EC 4.2.1.11). Catalysed by enolase 1/2/3: NsoK4_07185.
3. 2-Phospho-D-glycerate <=> 3-Phospho-D-glycerate (R01518, EC 5.4.2.11, 5.4.2.12). Catalysed by 2,3-bisphosphoglycerate-dependent phosphoglycerate mutase: NsoK4_08035; 2,3-bisphosphoglycerate-independent phosphoglycerate mutase: apgM (NsoK4_05665).
4. 3-Phospho-D-glycerate <=> 3-Phospho-D-glyceroyl phosphate. ATP + 3-Phospho-D-glycerate <=> ADP + 3-Phospho-D-glyceroyl phosphate (R01512, EC 2.7.2.3). Catalysed by phosphoglycerate kinase: pgk (NsoK4_05905).
5. 3-Phospho-D-glyceroyl phosphate <=> D-Glyceraldehyde 3-phosphate. D-Glyceraldehyde 3-phosphate + Orthophosphate + NAD+ <=> 3-Phospho-D-glyceroyl phosphate + NADH + H+ (R01061, EC 1.2.1.59). Catalysed by glyceraldehyde-3-phosphate dehydrogenase (NAD(P)+) (phosphorylating): NsoK4_03970. Alternatively: D-Glyceraldehyde 3-phosphate + Orthophosphate + NADP+ <=> 3-Phospho-D-glyceroyl phosphate + NADPH + H+ (R01063, EC 1.2.1.59). Catalysed by glyceraldehyde-3-phosphate dehydrogenase (NAD(P)+) (phosphorylating): NsoK4_03970.
6. D-Glyceraldehyde 3-phosphate <=> Glycerone phosphate (R01015, EC 5.3.1.1). Catalysed by triosephosphate isomerase (TIM): tpiA (NsoK4_03015).
7. Glycerone phosphate + D-Glyceraldehyde 3-phosphate <=> D-Fructose 1,6-bisphosphate. D-Fructose 1,6-bisphosphate <=> Glycerone phosphate + D-Glyceraldehyde 3-phosphate (R01068, EC 4.1.2.13). Catalysed by fructose 1,6-bisphosphate aldolase/phosphatase: NsoK4_02665; fructose-bisphosphate aldolase / 2-amino-3,7-dideoxy-D-threo-hept-6-ulosonate synthase: NsoK4_05575.
8. D-Fructose 1,6-bisphosphate <=> D-Fructose 6-phosphate. D-Fructose 1,6-bisphosphate + H2O <=> D-Fructose 6-phosphate + Orthophosphate (R00762, EC 3.1.3.11). Catalysed by fructose 1,6-bisphosphate aldolase/phosphatase: NsoK4_02665.

C5 isoprenoid biosynthesis, mevalonate pathway, archaea (module M00849, complete in this genome)
1. Acetyl-CoA <=> Acetoacetyl-CoA. 2 Acetyl-CoA <=> CoA + Acetoacetyl-CoA (R00238, EC 2.3.1.9). Catalysed by acetyl-CoA C-acetyltransferase: NsoK4_00090, NsoK4_04060.
2. Acetoacetyl-CoA + Acetyl-CoA <=> (S)-3-Hydroxy-3-methylglutaryl-CoA. (S)-3-Hydroxy-3-methylglutaryl-CoA + CoA <=> Acetyl-CoA + H2O + Acetoacetyl-CoA (R01978, EC 2.3.3.10). Catalysed by hydroxymethylglutaryl-CoA synthase: NsoK4_03960.
3. (S)-3-Hydroxy-3-methylglutaryl-CoA => (R)-Mevalonate. (R)-Mevalonate + CoA + 2 NAD+ <=> (S)-3-Hydroxy-3-methylglutaryl-CoA + 2 NADH + 2 H+ (R02081, EC 1.1.1.88). Catalysed by hydroxymethylglutaryl-CoA reductase: NsoK4_08325.
4. (R)-Mevalonate <=> (R)-5-Phosphomevalonate. ATP + (R)-Mevalonate <=> ADP + (R)-5-Phosphomevalonate (R02245, EC 2.7.1.36). Catalysed by mevalonate kinase: mvk (NsoK4_07200).
5. (R)-5-Phosphomevalonate <=> trans-Anhydromevalonate 5-phosphate. (R)-5-Phosphomevalonate <=> trans-Anhydromevalonate 5-phosphate + H2O (R12894, EC 4.2.1.182). Catalysed by phosphomecalonate degydratase small subunit: NsoK4_08930; phosphomecalonate degydratase large subunit: NsoK4_08935.
6. trans-Anhydromevalonate 5-phosphate <=> Isopentenyl phosphate. trans-Anhydromevalonate 5-phosphate <=> Isopentenyl phosphate + CO2 (R12895, EC 4.1.1.126). Catalysed by flavin prenyltransferase: NsoK4_03665; anhydromevalonate phosphate decarboxylase: NsoK4_00285.
7. From the product of step 3: (R)-Mevalonate <=> (R)-Mevalonate 3-phosphate. Reaction R10779. No gene is listed for this step.
8. (R)-Mevalonate 3-phosphate <=> (R)-Mevalonate 3,5-bisphosphate. Reaction R10780. No gene is listed for this step.
9. (R)-Mevalonate 3,5-bisphosphate <=> Isopentenyl phosphate. Reaction R10781. No gene is listed for this step.
10. Isopentenyl phosphate <=> Isopentenyl diphosphate. ATP + Isopentenyl phosphate <=> ADP + Isopentenyl diphosphate (R10093, EC 2.7.4.26). Catalysed by isopentenyl phosphate kinase: NsoK4_07205.
11. Isopentenyl diphosphate <=> Dimethylallyl diphosphate (R01123, EC 5.3.3.2). Catalysed by isopentenyl-diphosphate Delta-isomerase: idi (NsoK4_07210).

Threonine biosynthesis, aspartate => homoserine => threonine (module M00018, complete in this genome)
1. L-Aspartate <=> 4-Phospho-L-aspartate. ATP + L-Aspartate <=> ADP + 4-Phospho-L-aspartate (R00480, EC 2.7.2.4). Catalysed by aspartate kinase: NsoK4_07960, NsoK4_09600.
2. 4-Phospho-L-aspartate <=> L-Aspartate 4-semialdehyde. L-Aspartate 4-semialdehyde + Orthophosphate + NADP+ <=> 4-Phospho-L-aspartate + NADPH + H+ (R02291, EC 1.2.1.11). Catalysed by aspartate-semialdehyde dehydrogenase: asd (NsoK4_08465).
3. L-Aspartate 4-semialdehyde <=> L-Homoserine. L-Homoserine + NAD+ <=> L-Aspartate 4-semialdehyde + NADH + H+ (R01773, EC 1.1.1.3). Catalysed by homoserine dehydrogenase: NsoK4_04910. Alternatively: L-Homoserine + NADP+ <=> L-Aspartate 4-semialdehyde + NADPH + H+ (R01775, EC 1.1.1.3). Catalysed by homoserine dehydrogenase: NsoK4_04910.
4. L-Homoserine <=> O-Phospho-L-homoserine. ATP + L-Homoserine <=> ADP + O-Phospho-L-homoserine (R01771, EC 2.7.1.39). Catalysed by homoserine kinase: NsoK4_09005.
5. O-Phospho-L-homoserine <=> L-Threonine. O-Phospho-L-homoserine + H2O <=> L-Threonine + Orthophosphate (R01466, EC 4.2.3.1). Catalysed by threonine synthase: NsoK4_00355, thrC (NsoK4_03980).

F420 biosynthesis, archaea (module M00378, complete in this genome)
1. 5-Amino-6-(1-D-ribitylamino)uracil <=> 5-Amino-5-(4-hydroxybenzyl)-6-(D-ribitylimino)-5,6-dihydrouracil. 5-Amino-6-(1-D-ribitylamino)uracil + L-Tyrosine + S-Adenosyl-L-methionine <=> 5-Amino-5-(4-hydroxybenzyl)-6-(D-ribitylimino)-5,6-dihydrouracil + Iminoglycine + L-Methionine + 5'-Deoxyadenosine (R12161, EC 2.5.1.147). Catalysed by 5-amino-6-(D-ribitylamino)uracil---L-tyrosine 4-hydroxyphenyl transferase: cofH (NsoK4_05355).
2. 5-Amino-5-(4-hydroxybenzyl)-6-(D-ribitylimino)-5,6-dihydrouracil <=> 7,8-Didemethyl-8-hydroxy-5-deazariboflavin. 5-Amino-5-(4-hydroxybenzyl)-6-(D-ribitylimino)-5,6-dihydrouracil + S-Adenosyl-L-methionine <=> 7,8-Didemethyl-8-hydroxy-5-deazariboflavin + Ammonia + L-Methionine + 5'-Deoxyadenosine (R12162, EC 4.3.1.32). Catalysed by 7,8-didemethyl-8-hydroxy-5-deazariboflavin synthase: cofG (NsoK4_05350).
3. New starting compound: (2S)-2-Phospholactate <=> (2S)-Lactyl-2-diphospho-5'-guanosine. (2S)-2-Phospholactate + GTP <=> (2S)-Lactyl-2-diphospho-5'-guanosine + Diphosphate (R09397, EC 2.7.7.68). Catalysed by 2-phospho-L-lactate/phosphoenolpyruvate guanylyltransferase: cofC (NsoK4_05240).
4. (2S)-Lactyl-2-diphospho-5'-guanosine + 7,8-Didemethyl-8-hydroxy-5-deazariboflavin <=> Coenzyme F420-0. 7,8-Didemethyl-8-hydroxy-5-deazariboflavin + (2S)-Lactyl-2-diphospho-5'-guanosine <=> Coenzyme F420-0 + GMP (R09398, EC 2.7.8.28). Catalysed by LPPG:FO 2-phospho-L-lactate transferase: NsoK4_05235.
5. Coenzyme F420-0 <=> Coenzyme F420-1. Coenzyme F420-0 + GTP + L-Glutamate <=> Coenzyme F420-1 + GDP + Orthophosphate (R09399, EC 6.3.2.31). Catalysed by coenzyme F420-0:L-glutamate ligase / coenzyme F420-1:gamma-L-glutamate ligase: cofE (NsoK4_05065).
6. Coenzyme F420-1 <=> Coenzyme F420. Coenzyme F420-1 + GTP + L-Glutamate <=> Coenzyme F420 + GDP + Orthophosphate (R09400, EC 6.3.2.34). Catalysed by coenzyme F420-0:L-glutamate ligase / coenzyme F420-1:gamma-L-glutamate ligase: cofE.

Lysine biosynthesis, mediated by LysW, 2-aminoadipate => lysine (module M00031, complete in this genome)
1. L-2-Aminoadipate <=> LysW-gamma-L-alpha-aminoadipate. L-2-Aminoadipate + alpha-Aminoadipate carrier protein LysW + ATP <=> LysW-gamma-L-alpha-aminoadipate + ADP + Orthophosphate (R09775, EC 6.3.2.43). Catalysed by [lysine-biosynthesis-protein LysW]---L-2-aminoadipate ligase: lysX (NsoK4_01565), lysX (NsoK4_01595).
2. LysW-gamma-L-alpha-aminoadipate <=> LysW-gamma-L-alpha-aminoadipyl 6-phosphate. LysW-gamma-L-alpha-aminoadipate + ATP <=> LysW-gamma-L-alpha-aminoadipyl 6-phosphate + ADP (R09776, EC 2.7.2.17). Catalysed by [amino group carrier protein]-L-2-aminoadipate/L-glutamate 6-kinase: NsoK4_01585.
3. LysW-gamma-L-alpha-aminoadipyl 6-phosphate <=> LysW-gamma-L-alpha-aminoadipate 6-semialdehyde. LysW-gamma-L-alpha-aminoadipyl 6-phosphate + NADPH + H+ <=> LysW-gamma-L-alpha-aminoadipate 6-semialdehyde + NADP+ + Orthophosphate (R09777, EC 1.2.1.103). Catalysed by [amino group carrier protein]-6-phospho-L-2-aminoadipate/5-phospho-L-glutamate reductase: NsoK4_01590.
4. LysW-gamma-L-alpha-aminoadipate 6-semialdehyde <=> LysW-gamma-L-lysine. LysW-gamma-L-alpha-aminoadipate 6-semialdehyde + L-Glutamate <=> LysW-gamma-L-lysine + 2-Oxoglutarate (R09778, EC 2.6.1.118). Catalysed by [amino-group carrier protein]-gamma-(L-lysyl/L-ornithyl)-L-glutamate aminotransferase: NsoK4_01580.
5. LysW-gamma-L-lysine <=> L-Lysine. LysW-gamma-L-lysine + H2O <=> L-Lysine + alpha-Aminoadipate carrier protein LysW (R09779, EC 3.5.1.130). Catalysed by [amino group carrier protein]-lysine/ornithine hydrolase: NsoK4_01560.

Pyrimidine ribonucleotide biosynthesis, UMP => UDP/UTP,CDP/CTP (module M00052, complete in this genome)
1. UMP <=> UDP. ATP + UMP <=> ADP + UDP (R00158, EC 2.7.4.22). Catalysed by uridylate kinase: pyrH (NsoK4_09870).
2. UDP <=> UTP. ATP + UDP <=> ADP + UTP (R00156, EC 2.7.4.6). Catalysed by nucleoside-diphosphate kinase: ndk (NsoK4_07780).
3. UTP <=> CTP. ATP + UTP + Ammonia <=> ADP + Orthophosphate + CTP (R00571, EC 6.3.4.2). Catalysed by CTP synthase: pyrG (NsoK4_04790). Alternatively: ATP + UTP + L-Glutamine + H2O <=> ADP + Orthophosphate + CTP + L-Glutamate (R00573, EC 6.3.4.2). Catalysed by CTP synthase: pyrG.
4. CTP <=> CDP. ATP + CDP <=> ADP + CTP (R00570, EC 2.7.4.6). Catalysed by nucleoside-diphosphate kinase: ndk.

Ectoine biosynthesis, aspartate => ectoine (module M00033, complete in this genome)
1. L-Aspartate <=> 4-Phospho-L-aspartate. Reaction R00480 (NsoK4_07960, NsoK4_09600), as in step 1 of module M00018.
2. 4-Phospho-L-aspartate <=> L-Aspartate 4-semialdehyde. Reaction R02291 (asd), as in step 2 of module M00018.
3. L-Aspartate 4-semialdehyde <=> L-2,4-Diaminobutanoate. L-Glutamate + L-Aspartate 4-semialdehyde <=> 2-Oxoglutarate + L-2,4-Diaminobutanoate (R06977, EC 2.6.1.76). Catalysed by diaminobutyrate-2-oxoglutarate transaminase: ectB (NsoK4_06440).
4. L-2,4-Diaminobutanoate <=> N(gamma)-Acetyldiaminobutyrate. L-2,4-Diaminobutanoate + Acetyl-CoA <=> N(gamma)-Acetyldiaminobutyrate + CoA (R06978, EC 2.3.1.178). Catalysed by L-2,4-diaminobutyric acid acetyltransferase: ectA (NsoK4_06445).
5. N(gamma)-Acetyldiaminobutyrate <=> Ectoine. N(gamma)-Acetyldiaminobutyrate <=> H2O + Ectoine (R06979, EC 4.2.1.108). Catalysed by L-ectoine synthase: NsoK4_06435.

Citrate cycle, first carbon oxidation, oxaloacetate => 2-oxoglutarate (module M00010, complete in this genome)
1. Oxaloacetate + Acetyl-CoA <=> Citrate. Citrate + CoA <=> Acetyl-CoA + H2O + Oxaloacetate (R00351, EC 2.3.3.5). Catalysed by 2-methylcitrate synthase: NsoK4_02275.
2. Citrate <=> Isocitrate. Citrate <=> cis-Aconitate + H2O (R01325, EC 4.2.1.3). Catalysed by aconitate hydratase A / 2-methylisocitrate dehydratase: NsoK4_00935. Then: Isocitrate <=> cis-Aconitate + H2O (R01900, EC 4.2.1.3). Catalysed by aconitate hydratase A / 2-methylisocitrate dehydratase: NsoK4_00935. Alternatively: Citrate <=> Isocitrate (R01324, EC 4.2.1.3). Catalysed by aconitate hydratase A / 2-methylisocitrate dehydratase: NsoK4_00935.
3. Isocitrate <=> 2-Oxoglutarate. Isocitrate + NAD+ <=> 2-Oxoglutarate + CO2 + NADH + H+ (R00709, EC 1.1.1.41). Catalysed by isocitrate dehydrogenase (NAD+): NsoK4_01365.

Thiamine biosynthesis, archaea, AIR (+ NAD+) => TMP/TPP (module M00896, complete in this genome)
1. Glycine + NAD+ <=> ADP-5-ethyl-4-methylthiazole-2-carboxylate. NAD+ + Glycine + Hydrogen sulfide <=> Nicotinamide + ADP-5-ethyl-4-methylthiazole-2-carboxylate + 3 H2O (R12026, EC 2.4.2.59). Catalysed by sulfide-dependent adenosine diphosphate thiazole synthase: NsoK4_05025.
2. ADP-5-ethyl-4-methylthiazole-2-carboxylate <=> 2-(2-Carboxy-4-methylthiazol-5-yl)ethyl phosphate. Reaction R10711. No gene is listed for this step.
3. New starting compound: Aminoimidazole ribotide <=> 4-Amino-2-methyl-5-(phosphooxymethyl)pyrimidine. Aminoimidazole ribotide + S-Adenosyl-L-methionine <=> 4-Amino-2-methyl-5-(phosphooxymethyl)pyrimidine + 5'-Deoxyadenosine + L-Methionine + Formate + CO (R03472, EC 4.1.99.17). Catalysed by phosphomethylpyrimidine synthase: thiC (NsoK4_05625).
4. 4-Amino-2-methyl-5-(phosphooxymethyl)pyrimidine <=> 4-Amino-5-hydroxymethyl-2-methylpyrimidine diphosphate. ATP + 4-Amino-2-methyl-5-(phosphooxymethyl)pyrimidine <=> ADP + 4-Amino-5-hydroxymethyl-2-methylpyrimidine diphosphate (R04509, EC 2.7.4.7). Catalysed by hydroxymethylpyrimidine kinase / phosphomethylpyrimidine kinase / thiamine-phosphate diphosphorylase: thiD (NsoK4_05640).
5. 4-Amino-5-hydroxymethyl-2-methylpyrimidine diphosphate + 2-(2-Carboxy-4-methylthiazol-5-yl)ethyl phosphate <=> Thiamin monophosphate. 4-Amino-5-hydroxymethyl-2-methylpyrimidine diphosphate + 2-(2-Carboxy-4-methylthiazol-5-yl)ethyl phosphate <=> Thiamin monophosphate + Diphosphate + CO2 (R10712, EC 2.5.1.3). Catalysed by hydroxymethylpyrimidine kinase / phosphomethylpyrimidine kinase / thiamine-phosphate diphosphorylase: thiD.
6. Thiamin monophosphate <=> Thiamin diphosphate. ATP + Thiamin monophosphate <=> ADP + Thiamin diphosphate (R00617, EC 2.7.4.16). Catalysed by thiamine-monophosphate kinase: thiL (NsoK4_01045).

Adenine ribonucleotide biosynthesis, IMP => ADP,ATP (module M00049, complete in this genome)
1. IMP <=> N6-(1,2-Dicarboxyethyl)-AMP. GTP + IMP + L-Aspartate <=> GDP + Orthophosphate + N6-(1,2-Dicarboxyethyl)-AMP (R01135, EC 6.3.4.4). Catalysed by adenylosuccinate synthase: NsoK4_01155.
2. N6-(1,2-Dicarboxyethyl)-AMP <=> AMP. N6-(1,2-Dicarboxyethyl)-AMP <=> Fumarate + AMP (R01083, EC 4.3.2.2). Catalysed by adenylosuccinate lyase: purB (NsoK4_01005).
3. AMP <=> ADP. ATP + AMP <=> 2 ADP (R00127, EC 2.7.4.3). Catalysed by adenylate kinase: NsoK4_06535; adenylate kinase: NsoK4_00605.
4. ADP <=> ATP. ATP + NDP <=> ADP + Nucleoside triphosphate (R00331, EC 2.7.4.6). Catalysed by nucleoside-diphosphate kinase: ndk.

Assimilatory sulfate reduction, sulfate => H2S (module M00176, complete in this genome)
1. Sulfate <=> Adenylyl sulfate. ATP + Sulfate <=> Diphosphate + Adenylyl sulfate (R00529, EC 2.7.7.4). Catalysed by sulfate adenylyltransferase: sat (NsoK4_08950).
2. Adenylyl sulfate <=> 3'-Phosphoadenylyl sulfate. ATP + Adenylyl sulfate <=> ADP + 3'-Phosphoadenylyl sulfate (R00509, EC 2.7.1.25). Catalysed by adenylylsulfate kinase: cysC (NsoK4_09080).
3. 3'-Phosphoadenylyl sulfate <=> Sulfite. Thioredoxin + 3'-Phosphoadenylyl sulfate <=> Thioredoxin disulfide + Sulfite + Adenosine 3',5'-bisphosphate (R02021, EC 1.8.4.8). Catalysed by phosphoadenosine phosphosulfate reductase: NsoK4_08955.
4. Sulfite <=> Hydrogen sulfide. Hydrogen sulfide + 6 Oxidized ferredoxin + 3 H2O <=> Sulfite + 6 Reduced ferredoxin + 6 H+ (R00859, EC 1.8.7.1). Catalysed by sulfite reductase (ferredoxin): NsoK4_05020.

Leucine biosynthesis, 2-oxoisovalerate => 2-oxoisocaproate (module M00432, complete in this genome)
1. 3-Methyl-2-oxobutanoic acid + Acetyl-CoA <=> alpha-Isopropylmalate. alpha-Isopropylmalate + CoA <=> Acetyl-CoA + 3-Methyl-2-oxobutanoic acid + H2O (R01213, EC 2.3.3.13). Catalysed by 2-isopropylmalate synthase: NsoK4_02375.
2. alpha-Isopropylmalate => (2R,3S)-3-Isopropylmalate. alpha-Isopropylmalate <=> 2-Isopropylmaleate + H2O (R03968, EC 4.2.1.33). Catalysed by 3-isopropylmalate/(R)-2-methylmalate dehydratase large subunit: leuC (NsoK4_06305), NsoK4_06315; 3-isopropylmalate/(R)-2-methylmalate dehydratase small subunit: leuD (NsoK4_06300), leuD (NsoK4_06310). Then: (2R,3S)-3-Isopropylmalate <=> 2-Isopropylmaleate + H2O (R04001, EC 4.2.1.33). Catalysed by 3-isopropylmalate/(R)-2-methylmalate dehydratase large subunit: leuC, NsoK4_06315; 3-isopropylmalate/(R)-2-methylmalate dehydratase small subunit: leuD.
3. (2R,3S)-3-Isopropylmalate <=> 4-Methyl-2-oxopentanoate. (2R,3S)-3-Isopropylmalate + NAD+ <=> (2S)-2-Isopropyl-3-oxosuccinate + NADH + H+ (R04426, EC 1.1.1.85). Catalysed by 3-isopropylmalate dehydrogenase: NsoK4_02380. Then: 4-Methyl-2-oxopentanoate + CO2 <=> (2S)-2-Isopropyl-3-oxosuccinate (R01652). Non-enzymatic.

C10-C20 isoprenoid biosynthesis, bacteria (module M00364, complete in this genome)
1. Dimethylallyl diphosphate + Isopentenyl diphosphate <=> Geranyl diphosphate. Dimethylallyl diphosphate + Isopentenyl diphosphate <=> Diphosphate + Geranyl diphosphate (R01658, EC 2.5.1.1). Catalysed by geranylgeranyl diphosphate synthase, type I: NsoK4_07215.
2. Geranyl diphosphate + Isopentenyl diphosphate <=> trans,trans-Farnesyl diphosphate. Geranyl diphosphate + Isopentenyl diphosphate <=> Diphosphate + trans,trans-Farnesyl diphosphate (R02003, EC 2.5.1.10). Catalysed by geranylgeranyl diphosphate synthase, type I: NsoK4_07215.
3. trans,trans-Farnesyl diphosphate + Isopentenyl diphosphate <=> Geranylgeranyl diphosphate. trans,trans-Farnesyl diphosphate + Isopentenyl diphosphate <=> Diphosphate + Geranylgeranyl diphosphate (R02061, EC 2.5.1.29). Catalysed by geranylgeranyl diphosphate synthase, type I: NsoK4_07215.

Arginine biosynthesis, ornithine => arginine (module M00844, complete in this genome)
1. Carbamoyl phosphate + L-Ornithine <=> L-Citrulline. Carbamoyl phosphate + L-Ornithine <=> Orthophosphate + L-Citrulline (R01398, EC 2.1.3.3). Catalysed by ornithine carbamoyltransferase: argF (NsoK4_06565).
2. L-Citrulline + L-Aspartate <=> N-(L-Arginino)succinate. ATP + L-Citrulline + L-Aspartate <=> AMP + Diphosphate + N-(L-Arginino)succinate (R01954, EC 6.3.4.5). Catalysed by argininosuccinate synthase: NsoK4_01605.
3. N-(L-Arginino)succinate <=> L-Arginine + Fumarate. N-(L-Arginino)succinate <=> Fumarate + L-Arginine (R01086, EC 4.3.2.1). Catalysed by argininosuccinate lyase: argH (NsoK4_07540).

GDP-Man biosynthesis, Fru-6P => GDP-Man (module M01000, complete in this genome)
1. D-Fructose 6-phosphate <=> D-Mannose 6-phosphate. D-Mannose 6-phosphate <=> D-Fructose 6-phosphate (R00772, EC 5.3.1.8). Catalysed by glucose/mannose-6-phosphate isomerase: NsoK4_00380.
2. D-Mannose 6-phosphate <=> D-Mannose 1-phosphate (R01818, EC 5.4.2.8). Catalysed by phosphomannomutase / phosphoglucomutase: glmM (NsoK4_07800).
3. D-Mannose 1-phosphate <=> GDP-mannose. GTP + D-Mannose 1-phosphate <=> Diphosphate + GDP-mannose (R00885, EC 2.7.7.13). Catalysed by mannose-1-phosphate guanylyltransferase: NsoK4_05645, NsoK4_06295.

Proline degradation, proline => glutamate (module M00970, complete in this genome)
1. L-Proline <=> (S)-1-Pyrroline-5-carboxylate. L-Proline + Quinone <=> (S)-1-Pyrroline-5-carboxylate + Hydroquinone (R01253, EC 1.5.5.2). Catalysed by proline dehydrogenase: NsoK4_06775.
2. (S)-1-Pyrroline-5-carboxylate <=> L-Glutamate 5-semialdehyde. L-Glutamate 5-semialdehyde <=> (S)-1-Pyrroline-5-carboxylate + H2O (R03314). Non-enzymatic.
3. L-Glutamate 5-semialdehyde <=> L-Glutamate. L-Glutamate 5-semialdehyde + NADP+ + H2O <=> L-Glutamate + NADPH + H+ (R13148, EC 1.2.1.88). Catalysed by 1-pyrroline-5-carboxylate dehydrogenase: NsoK4_06780.

Cobalamin biosynthesis, anaerobic, uroporphyrinogen III => sirohydrochlorin => cobyrinate a,c-diamide (module M00924, partly present)
1. Uroporphyrinogen III <=> Precorrin 2. 2 S-Adenosyl-L-methionine + Uroporphyrinogen III <=> 2 S-Adenosyl-L-homocysteine + Precorrin 2 (R03194, EC 2.1.1.107). Catalysed by uroporphyrin-III C-methyltransferase: cobA (NsoK4_05950).
2. Precorrin 2 <=> Sirohydrochlorin. Precorrin 2 + NAD+ <=> Sirohydrochlorin + NADH + H+ (R03947, EC 1.3.1.76). Catalysed by precorrin-2 dehydrogenase: NsoK4_05825.
3. Sirohydrochlorin <=> Cobalt-sirohydrochlorin. Reaction R05807. No gene is listed for this step.
4. Cobalt-sirohydrochlorin <=> Cobalt-factor III. Cobalt-sirohydrochlorin + S-Adenosyl-L-methionine <=> Cobalt-factor III + S-Adenosyl-L-homocysteine (R05808, EC 2.1.1.151). Catalysed by precorrin-2/cobalt-factor-2 C20-methyltransferase: cobI (NsoK4_08900).
5. Cobalt-factor III <=> Cobalt-precorrin 4. S-Adenosyl-L-methionine + Cobalt-factor III + Reduced acceptor <=> S-Adenosyl-L-homocysteine + Cobalt-precorrin 4 + Acceptor (R11580, EC 2.1.1.272). Catalysed by precorrin-3B C17-methyltransferase / cobalt-factor III methyltransferase: cobJ (NsoK4_09610).
6. Cobalt-precorrin 4 <=> Cobalt-precorrin 5A. Cobalt-precorrin 4 + S-Adenosyl-L-methionine <=> Cobalt-precorrin 5A + S-Adenosyl-L-homocysteine (R05810, EC 2.1.1.271). Catalysed by precorrin-4/cobalt-precorrin-4 C11-methyltransferase: cobM (NsoK4_08895).
7. Cobalt-precorrin 5A <=> Cobalt-precorrin 5B. Cobalt-precorrin 5A + H2O <=> Cobalt-precorrin 5B + Acetaldehyde (R07772, EC 3.7.1.12). Catalysed by cobalt-precorrin 5A hydrolase: NsoK4_08715.
8. Cobalt-precorrin 5B <=> Cobalt-precorrin 6. Cobalt-precorrin 5B + S-Adenosyl-L-methionine <=> Cobalt-precorrin 6 + S-Adenosyl-L-homocysteine (R07773, EC 2.1.1.195). Catalysed by cobalt-precorrin-5B (C1)-methyltransferase: NsoK4_08710.
9. Cobalt-precorrin 6 <=> Cobalt-dihydro-precorrin 6. Reaction R05812. No gene is listed for this step.
10. Cobalt-dihydro-precorrin 6 <=> Cobalt-precorrin 7. Cobalt-dihydro-precorrin 6 + S-Adenosyl-L-methionine <=> Cobalt-precorrin 7 + S-Adenosyl-L-homocysteine + CO2 (R07774, EC 2.1.1.196). Catalysed by cobalt-precorrin-6B (C15)-methyltransferase: cbiT (NsoK4_08905).
11. Cobalt-precorrin 7 <=> Cobalt-precorrin 8. Cobalt-precorrin 7 + S-Adenosyl-L-methionine <=> Cobalt-precorrin 8 + S-Adenosyl-L-homocysteine (R07775, EC 2.1.1.289). Catalysed by cobalt-precorrin-7 (C5)-methyltransferase: cbiE (NsoK4_09270).
12. Cobalt-precorrin 8 <=> Cobyrinate (R05814, EC 5.4.99.60). Catalysed by precorrin-8X/cobalt-precorrin-8 methylmutase: NsoK4_08725.
13. Cobyrinate <=> Cob(II)yrinate a,c diamide. Cobyrinate + 2 L-Glutamine + 2 ATP + 2 H2O <=> Cob(II)yrinate a,c diamide + 2 L-Glutamate + 2 ADP + 2 Orthophosphate (R05815, EC 6.3.5.11). Catalysed by cobyrinic acid a,c-diamide synthase: NsoK4_08730.

De novo purine biosynthesis, PRPP + glutamine => IMP (module M00048, partly present)
1. 5-Phospho-alpha-D-ribose 1-diphosphate + L-Glutamine <=> 5-Phosphoribosylamine. 5-Phosphoribosylamine + Diphosphate + L-Glutamate <=> L-Glutamine + 5-Phospho-alpha-D-ribose 1-diphosphate + H2O (R01072, EC 2.4.2.14). Catalysed by amidophosphoribosyltransferase: NsoK4_03720.
2. 5-Phosphoribosylamine <=> 5'-Phosphoribosylglycinamide. ATP + 5-Phosphoribosylamine + Glycine <=> ADP + Orthophosphate + 5'-Phosphoribosylglycinamide (R04144, EC 6.3.4.13). Catalysed by phosphoribosylamine---glycine ligase: purD (NsoK4_02160).
3. 5'-Phosphoribosylglycinamide <=> 5'-Phosphoribosyl-N-formylglycinamide. 10-Formyltetrahydrofolate + 5'-Phosphoribosylglycinamide <=> Tetrahydrofolate + 5'-Phosphoribosyl-N-formylglycinamide (R04325, EC 2.1.2.2). Catalysed by phosphoribosylglycinamide formyltransferase 1: NsoK4_02185.
4. 5'-Phosphoribosyl-N-formylglycinamide <=> 2-(Formamido)-N1-(5'-phosphoribosyl)acetamidine. ATP + 5'-Phosphoribosyl-N-formylglycinamide + L-Glutamine + H2O <=> ADP + Orthophosphate + 2-(Formamido)-N1-(5'-phosphoribosyl)acetamidine + L-Glutamate (R04463, EC 6.3.5.3). Catalysed by phosphoribosylformylglycinamidine synthase subunit PurS: purS (NsoK4_03700); phosphoribosylformylglycinamidine synthase subunit PurQ / glutaminase: purQ (NsoK4_03710); phosphoribosylformylglycinamidine synthase subunit PurL: purL (NsoK4_03715).
5. 2-(Formamido)-N1-(5'-phosphoribosyl)acetamidine <=> Aminoimidazole ribotide. ATP + 2-(Formamido)-N1-(5'-phosphoribosyl)acetamidine <=> ADP + Orthophosphate + Aminoimidazole ribotide (R04208, EC 6.3.3.1). Catalysed by phosphoribosylformylglycinamidine cyclo-ligase: NsoK4_05380.
6. Aminoimidazole ribotide <=> 5-Carboxyamino-1-(5-phospho-D-ribosyl)imidazole. ATP + Aminoimidazole ribotide + HCO3- <=> ADP + Orthophosphate + 5-Carboxyamino-1-(5-phospho-D-ribosyl)imidazole (R07404, EC 6.3.4.18). Catalysed by 5-(carboxyamino)imidazole ribonucleotide synthase: NsoK4_04095.
7. 5-Carboxyamino-1-(5-phospho-D-ribosyl)imidazole <=> 1-(5-Phospho-D-ribosyl)-5-amino-4-imidazolecarboxylate (R07405, EC 5.4.99.18). Catalysed by 5-(carboxyamino)imidazole ribonucleotide mutase: purE (NsoK4_04100).
8. 1-(5-Phospho-D-ribosyl)-5-amino-4-imidazolecarboxylate <=> 1-(5'-Phosphoribosyl)-5-amino-4-(N-succinocarboxamide)-imidazole. ATP + 1-(5-Phospho-D-ribosyl)-5-amino-4-imidazolecarboxylate + L-Aspartate <=> ADP + Orthophosphate + 1-(5'-Phosphoribosyl)-5-amino-4-(N-succinocarboxamide)-imidazole (R04591, EC 6.3.2.6). Catalysed by phosphoribosylaminoimidazole-succinocarboxamide synthase: purC (NsoK4_03740).
9. 1-(5'-Phosphoribosyl)-5-amino-4-(N-succinocarboxamide)-imidazole <=> 1-(5'-Phosphoribosyl)-5-amino-4-imidazolecarboxamide. 1-(5'-Phosphoribosyl)-5-amino-4-(N-succinocarboxamide)-imidazole <=> Fumarate + 1-(5'-Phosphoribosyl)-5-amino-4-imidazolecarboxamide (R04559, EC 4.3.2.2). Catalysed by adenylosuccinate lyase: purB.
10. 1-(5'-Phosphoribosyl)-5-amino-4-imidazolecarboxamide <=> 1-(5'-Phosphoribosyl)-5-formamido-4-imidazolecarboxamide. Formate + ATP + 1-(5'-Phosphoribosyl)-5-amino-4-imidazolecarboxamide <=> ADP + Orthophosphate + 1-(5'-Phosphoribosyl)-5-formamido-4-imidazolecarboxamide (R06975, EC 6.3.4.23). Catalysed by 5-formaminoimidazole-4-carboxamide-1-(beta)-D-ribofuranosyl 5'-monophosphate synthetase: NsoK4_03660, NsoK4_04330.
11. 1-(5'-Phosphoribosyl)-5-formamido-4-imidazolecarboxamide <=> IMP. Reaction R01127. No gene is listed for this step.

Reductive pentose phosphate cycle (Calvin cycle) (module M00165, partly present)
1. CO2 + D-Ribulose 1,5-bisphosphate <=> 3-Phospho-D-glycerate. Reaction R00024. No gene is listed for this step.
2. 3-Phospho-D-glycerate <=> 3-Phospho-D-glyceroyl phosphate. Reaction R01512 (pgk), as in step 4 of module M00003.
3. 3-Phospho-D-glyceroyl phosphate <=> D-Glyceraldehyde 3-phosphate. Reaction R01061 (NsoK4_03970), as in step 5 of module M00003. Alternatively: Reaction R01063 (NsoK4_03970), as in step 5 of module M00003.
4. D-Glyceraldehyde 3-phosphate <=> Glycerone phosphate. Reaction R01015 (tpiA), as in step 6 of module M00003.
5. D-Glyceraldehyde 3-phosphate + Glycerone phosphate <=> D-Fructose 1,6-bisphosphate. Reaction R01068 (NsoK4_02665, NsoK4_05575), as in step 7 of module M00003.
6. D-Fructose 1,6-bisphosphate <=> D-Fructose 6-phosphate. Reaction R00762 (NsoK4_02665), as in step 8 of module M00003.
